One subsystem of AGORA2 Bacillus thuringiensis serovar monterrey BGSC 4AJ1, a genome-scale metabolic model of Bacillus thuringiensis serovar monterrey BGSC 4AJ1, version 2.01: 9 reactions and 20 genes.

- Acetoacetate + ATP + CoA → Acetoacetyl-CoA + AMP + Diphosphate in the cytosol. Acetoacetyl Coenzyme A:Acetate Coa-Transferase (EC 6.2.1.16), encoded by BTHUR0007_RS12100 and (BTHUR0007_RS28570 or BTHUR0007_RS30895 or BTHUR0007_RS04220 or BTHUR0007_RS17245 or BTHUR0007_RS21430 or BTHUR0007_RS09065 or BTHUR0007_RS14305 or BTHUR0007_RS05345 or BTHUR0007_RS32265 or BTHUR0007_RS16260 or BTHUR0007_RS12840).
- 2-Oxobutanoate + CoA → Formate + Propanoyl-CoA in the cytosol. 2-Oxobutanoate formate lyase (EC 2.3.1.54), encoded by BTHUR0007_RS02360.
- H2O + Oxaloacetate + Propanoyl-CoA → 2-methylcitrate(3-) + CoA + H+ in the cytosol. 2-Methylcitrate Synthase (EC 2.3.3.5), encoded by BTHUR0007_RS11040.
- 2-methylcitrate(3-) → (Z)-but-2-ene-1,2,3-tricarboxylate + H2O in the cytosol. 2-methylcitrate dehydratase (EC 4.2.1.79), encoded by BTHUR0007_RS11035.
- (Z)-but-2-ene-1,2,3-tricarboxylate + H2O ⇌ (2S,3R)-3-hydroxybutane-1,2,3-tricarboxylate in the cytosol. 2-Methylisocitrate Dehydratase (EC 4.2.1.99), encoded by BTHUR0007_RS17185.
- (2S,3R)-3-hydroxybutane-1,2,3-tricarboxylate ⇌ Pyruvate + Succinate in the cytosol. methylisocitrate lyase (EC 4.1.3.30), encoded by BTHUR0007_RS11030.
- phosphate + Propanoyl-CoA → CoA + Propanoyl phosphate in the cytosol. Phosphate acetyltransferase (EC 2.3.1.8), encoded by BTHUR0007_RS26730.
- ADP + Propanoyl phosphate ⇌ ATP + Propionate in the cytosol. Propionate kinase (EC 2.7.2.1), encoded by BTHUR0007_RS22695.
- ATP + CoA + Propionate → ADP + phosphate + Propanoyl-CoA in the cytosol. Acetate Coenzyme A Ligase (ADP-Forming) (EC 6.2.1.13), encoded by unknown gene and BTHUR0007_RS22480.

Subsystem: Propanoate metabolism